One subsystem of Model Exported from COBRA Toolbox (hongzhonglu/yeast_GEM_multi_omics_analysis), a genome-scale metabolic model of Saccharomyces cerevisiae S288C: 26 reactions.

reaction | equation | compartment | EC | gene rule | PMID
4-hydroxy-2-oxoglutarate transport | 4-hydroxy-2-oxoglutarate (s_0282) ⇌ 4-hydroxy-2-oxoglutarate (s_0284) | cytoplasm | - | - | -
acetylcarnitine transport | O-acetylcarnitine (s_1237) → O-acetylcarnitine (s_1235) | cytoplasm | - | - | -
AKG transporter, peroxisome | 2-oxoglutarate (s_0180) ⇌ 2-oxoglutarate (s_0184) | cytoplasm | - | - | -
aspartate-glutamate transporter | L-aspartate (s_0973) + L-glutamate (s_0995) ⇌ L-aspartate (s_0976) + L-glutamate (s_0991) | cytoplasm | - | - | -
carnitine transport | (R)-carnitine (s_0021) → (R)-carnitine (s_0024) | cytoplasm | - | - | -
carnitine-acetylcarnitine carrier | (R)-carnitine (s_0021) + O-acetylcarnitine (s_1237) → (R)-carnitine (s_0024) + O-acetylcarnitine (s_1235) | cytoplasm | - | - | -
CO2 transport | CO2 (s_0456) ⇌ CO2 (s_0462) | cytoplasm | - | - | -
coenzyme A transport | CoA (s_0534) ⇌ CoA (s_0529) | cytoplasm | - | - | -
diphosphate transport | diphosphate (s_0633) ⇌ diphosphate (s_0638) | cytoplasm | - | - | -
fatty acid transport | octanoate (s_1248) ⇌ octanoate (s_1253) | cytoplasm | - | - | -
glyoxylate transport | glyoxylate (s_0779) ⇌ glyoxylate (s_0781) | cytoplasm | - | - | -
H+ diffusion | H+ (s_0794) ⇌ H+ (s_0801) | cytoplasm | - | - | -
L-erythro-4-hydroxyglutamate transport | erythro-4-hydroxy-L-glutamic acid (s_0677) ⇌ erythro-4-hydroxy-L-glutamic acid (s_0679) | cytoplasm | - | - | -
NMN transport | NMN (s_1224) ⇌ NMN (s_1228) | cytoplasm | - | - | -
O2 transport | oxygen (s_1275) ⇌ oxygen (s_1279) | cytoplasm | - | - | -
oxidized thioredoxin transport | TRX1 disulphide (s_1620) ⇌ TRX1 disulphide (s_1623) | cytoplasm | - | - | -
reduced thioredoxin transport | TRX1 (s_1616) ⇌ TRX1 (s_1619) | cytoplasm | - | - | -
tyrosine transport | L-tyrosine (s_1051) ⇌ L-tyrosine (s_1054) | cytoplasm | - | - | -
water diffusion | H2O (s_0803) ⇌ H2O (s_0809) | cytoplasm | - | - | -
butyrate (n-C4:0) transport, cytoplasm-peroxisome | butyrate (s_2828) ⇌ butyrate (s_2882) | cytoplasm | - | - | -
hexanoate (n-C6:0) transport, cytoplasm-peroxisome | hexanoate (s_2829) ⇌ hexanoate (s_2883) | cytoplasm | - | - | -
3-(4-hydroxyphenyl)pyruvate transport | 3-(4-hydroxyphenyl)pyruvate (s_0204) + H+ (s_0794) ⇌ 3-(4-hydroxyphenyl)pyruvate (s_0206) + H+ (s_0801) | cytoplasm | - | - | -
propionate transport, cytosol | propionate (s_4251) ⇌ propionate (s_4250) | cytoplasm | - | - | -
citrate/isocitrate antiport | citrate (s_0522) + isocitrate (s_0942) ⇌ citrate (s_0525) + isocitrate (s_0940) | cytoplasm | - | - | -
citrate/malate antiport | (S)-malate (s_0066) + citrate (s_0525) ⇌ (S)-malate (s_0069) + citrate (s_0522) | cytoplasm | - | - | -
malate/oxaloacetate shuttle | (S)-malate (s_0069) + oxaloacetate (s_1271) ⇌ (S)-malate (s_0066) + oxaloacetate (s_1274) | cytoplasm | - | - | -

Subsystem: Transport [c, p]